A KEGG organism pathway
Organism: Bradyrhizobium sp. RDM4 (Prokaryotes > Bacteria > Alphaproteobacteria > Bradyrhizobium)
Genes are placed on KEGG's reference pathway by orthology. The organism may not use every step.
Only part of this genome's gene assignments is listed here. (part 1 of 3)

Reaction sequence 1 (genes listed for only part of it)
(1) 5-Phospho-alpha-D-ribose 1-diphosphate + L-Glutamine <=> 5-Phosphoribosylamine. 5-Phosphoribosylamine + Diphosphate + L-Glutamate <=> L-Glutamine + 5-Phospho-alpha-D-ribose 1-diphosphate + H2O (R01072, EC 2.4.2.14). Catalysed by amidophosphoribosyltransferase: purF (ACKN7S_31330).
(2) 5-Phosphoribosylamine <=> 5'-Phosphoribosylglycinamide. Reaction R04144.
(3) 5'-Phosphoribosylglycinamide <=> 5'-Phosphoribosyl-N-formylglycinamide. Reaction R04325 or R06974.
(4) 5'-Phosphoribosyl-N-formylglycinamide <=> 2-(Formamido)-N1-(5'-phosphoribosyl)acetamidine. ATP + 5'-Phosphoribosyl-N-formylglycinamide + L-Glutamine + H2O <=> ADP + Orthophosphate + 2-(Formamido)-N1-(5'-phosphoribosyl)acetamidine + L-Glutamate (R04463, EC 6.3.5.3). Catalysed by phosphoribosylformylglycinamidine synthase subunit PurS: purS (ACKN7S_23125); phosphoribosylformylglycinamidine synthase subunit PurQ / glutaminase: purQ (ACKN7S_23140); phosphoribosylformylglycinamidine synthase subunit PurL: purL (ACKN7S_23155).
(5) 2-(Formamido)-N1-(5'-phosphoribosyl)acetamidine <=> Aminoimidazole ribotide. ATP + 2-(Formamido)-N1-(5'-phosphoribosyl)acetamidine <=> ADP + Orthophosphate + Aminoimidazole ribotide (R04208, EC 6.3.3.1). Catalysed by phosphoribosylformylglycinamidine cyclo-ligase: purM (ACKN7S_31035).
(6) Aminoimidazole ribotide <=> 5-Carboxyamino-1-(5-phospho-D-ribosyl)imidazole. Reaction R07404.
(7) 5-Carboxyamino-1-(5-phospho-D-ribosyl)imidazole <=> 1-(5-Phospho-D-ribosyl)-5-amino-4-imidazolecarboxylate. Reaction R07405.
(8) 1-(5-Phospho-D-ribosyl)-5-amino-4-imidazolecarboxylate <=> 1-(5'-Phosphoribosyl)-5-amino-4-(N-succinocarboxamide)-imidazole. ATP + 1-(5-Phospho-D-ribosyl)-5-amino-4-imidazolecarboxylate + L-Aspartate <=> ADP + Orthophosphate + 1-(5'-Phosphoribosyl)-5-amino-4-(N-succinocarboxamide)-imidazole (R04591, EC 6.3.2.6). Catalysed by phosphoribosylaminoimidazole-succinocarboxamide synthase: ACKN7S_09715, purC (ACKN7S_23120).
(9) 1-(5'-Phosphoribosyl)-5-amino-4-(N-succinocarboxamide)-imidazole <=> 1-(5'-Phosphoribosyl)-5-amino-4-imidazolecarboxamide. 1-(5'-Phosphoribosyl)-5-amino-4-(N-succinocarboxamide)-imidazole <=> Fumarate + 1-(5'-Phosphoribosyl)-5-amino-4-imidazolecarboxamide (R04559, EC 4.3.2.2). Catalysed by adenylosuccinate lyase: purB (ACKN7S_23285).
(10) 1-(5'-Phosphoribosyl)-5-amino-4-imidazolecarboxamide <=> 1-(5'-Phosphoribosyl)-5-formamido-4-imidazolecarboxamide. 10-Formyltetrahydrofolate + 1-(5'-Phosphoribosyl)-5-amino-4-imidazolecarboxamide <=> Tetrahydrofolate + 1-(5'-Phosphoribosyl)-5-formamido-4-imidazolecarboxamide (R04560, EC 2.1.2.3). Catalysed by phosphoribosylaminoimidazolecarboxamide formyltransferase / IMP cyclohydrolase: purH (ACKN7S_08560).
(11) 1-(5'-Phosphoribosyl)-5-formamido-4-imidazolecarboxamide <=> IMP. IMP + H2O <=> 1-(5'-Phosphoribosyl)-5-formamido-4-imidazolecarboxamide (R01127, EC 3.5.4.10). Catalysed by phosphoribosylaminoimidazolecarboxamide formyltransferase / IMP cyclohydrolase: purH.

Reaction sequence 2 (genes listed for only part of it)
(1) D-Fructose 6-phosphate <=> D-Glucosamine 6-phosphate. L-Glutamine + D-Fructose 6-phosphate <=> L-Glutamate + D-Glucosamine 6-phosphate (R00768, EC 2.6.1.16). Catalysed by glutamine---fructose-6-phosphate transaminase (isomerizing): glmS (ACKN7S_29180).
(2) D-Glucosamine 6-phosphate <=> alpha-D-Glucosamine 1-phosphate. Reaction R02060.
(3) alpha-D-Glucosamine 1-phosphate <=> N-Acetyl-alpha-D-glucosamine 1-phosphate. Acetyl-CoA + alpha-D-Glucosamine 1-phosphate <=> CoA + N-Acetyl-alpha-D-glucosamine 1-phosphate (R05332, EC 2.3.1.157). Catalysed by bifunctional UDP-N-acetylglucosamine pyrophosphorylase / glucosamine-1-phosphate N-acetyltransferase: glmU (ACKN7S_29190).
(4) N-Acetyl-alpha-D-glucosamine 1-phosphate <=> UDP-N-acetyl-alpha-D-glucosamine. UTP + N-Acetyl-alpha-D-glucosamine 1-phosphate <=> Diphosphate + UDP-N-acetyl-alpha-D-glucosamine (R00416, EC 2.7.7.23). Catalysed by bifunctional UDP-N-acetylglucosamine pyrophosphorylase / glucosamine-1-phosphate N-acetyltransferase: glmU.
(5) UDP-N-acetyl-alpha-D-glucosamine <=> UDP-N-acetyl-3-(1-carboxyvinyl)-D-glucosamine. Phosphoenolpyruvate + UDP-N-acetyl-alpha-D-glucosamine <=> UDP-N-acetyl-3-(1-carboxyvinyl)-D-glucosamine + Orthophosphate (R00660, EC 2.5.1.7). Catalysed by UDP-N-acetylglucosamine 1-carboxyvinyltransferase: murA (ACKN7S_09750).
(6) UDP-N-acetyl-3-(1-carboxyvinyl)-D-glucosamine <=> UDP-N-acetylmuramate. Reaction R03191 or R03192.

Reaction sequence 3
(1) Carbamoyl phosphate + L-Ornithine <=> L-Citrulline. Carbamoyl phosphate + L-Ornithine <=> Orthophosphate + L-Citrulline (R01398, EC 2.1.3.3). Catalysed by ornithine carbamoyltransferase: argF (ACKN7S_10940).
(2) L-Citrulline + L-Aspartate <=> N-(L-Arginino)succinate. ATP + L-Citrulline + L-Aspartate <=> AMP + Diphosphate + N-(L-Arginino)succinate (R01954, EC 6.3.4.5). Catalysed by argininosuccinate synthase: argG (ACKN7S_08285).
(3) N-(L-Arginino)succinate <=> L-Arginine + Fumarate. N-(L-Arginino)succinate <=> Fumarate + L-Arginine (R01086, EC 4.3.2.1). Catalysed by argininosuccinate lyase: argH (ACKN7S_12320).

Reaction sequence 4 (genes listed for only part of it)
(1) IMP <=> N6-(1,2-Dicarboxyethyl)-AMP. Reaction R01135.
(2) N6-(1,2-Dicarboxyethyl)-AMP <=> AMP. N6-(1,2-Dicarboxyethyl)-AMP <=> Fumarate + AMP (R01083, EC 4.3.2.2). Catalysed by adenylosuccinate lyase: purB.
(3) AMP => ADP. Reaction R00127 or R00333.
(4) ADP <=> ATP. ATP + NDP <=> ADP + Nucleoside triphosphate (R00331, EC 2.7.4.6). Catalysed by nucleoside-diphosphate kinase: ndk (ACKN7S_31065).

Reaction sequence 5
(1) Phosphoenolpyruvate + CO2 <=> Oxaloacetate. Orthophosphate + Oxaloacetate <=> H2O + Phosphoenolpyruvate + CO2 (R00345, EC 4.1.1.31). Catalysed by phosphoenolpyruvate carboxylase: ppc (ACKN7S_35035).
(2) Oxaloacetate <=> (S)-Malate. (S)-Malate + NAD+ <=> Oxaloacetate + NADH + H+ (R00342, EC 1.1.1.37). Catalysed by malate dehydrogenase: mdh (ACKN7S_07960).

Reaction sequence 6
(1) L-Proline <=> (S)-1-Pyrroline-5-carboxylate. L-Proline + Quinone <=> (S)-1-Pyrroline-5-carboxylate + Hydroquinone (R01253, EC 1.5.5.2). Catalysed by RHH-type transcriptional regulator, proline utilization regulon repressor / proline dehydrogenase / delta 1-pyrroline-5-carboxylate dehydrogenase: putA (ACKN7S_01930).
(2) (S)-1-Pyrroline-5-carboxylate <=> L-Glutamate 5-semialdehyde. L-Glutamate 5-semialdehyde <=> (S)-1-Pyrroline-5-carboxylate + H2O (R03314). Non-enzymatic.
(3) L-Glutamate 5-semialdehyde <=> L-Glutamate. L-Glutamate 5-semialdehyde + NADP+ + H2O <=> L-Glutamate + NADPH + H+ (R13148, EC 1.2.1.88). Catalysed by RHH-type transcriptional regulator, proline utilization regulon repressor / proline dehydrogenase / delta 1-pyrroline-5-carboxylate dehydrogenase: putA.

Reaction sequence 7 (genes listed for only part of it)
(1) Uroporphyrinogen III <=> Precorrin 2. 2 S-Adenosyl-L-methionine + Uroporphyrinogen III <=> 2 S-Adenosyl-L-homocysteine + Precorrin 2 (R03194, EC 2.1.1.107). Catalysed by uroporphyrin-III C-methyltransferase: cobA (ACKN7S_33665).
(2) Precorrin 2 <=> Precorrin 3A. S-Adenosyl-L-methionine + Precorrin 2 <=> S-Adenosyl-L-homocysteine + Precorrin 3A + H+ (R03948, EC 2.1.1.130). Catalysed by precorrin-2/cobalt-factor-2 C20-methyltransferase: ACKN7S_33700.
(3) Precorrin 3A <=> Precorrin 3B. Precorrin 3A + Oxygen + NADH + H+ <=> Precorrin 3B + NAD+ + H2O (R05217, EC 1.14.13.83). Catalysed by precorrin-3B synthase: cobG (ACKN7S_33710).
(4) Precorrin 3B <=> Precorrin 4. S-Adenosyl-L-methionine + Precorrin 3B <=> S-Adenosyl-L-homocysteine + Precorrin 4 (R05180, EC 2.1.1.131). Catalysed by precorrin-3B C17-methyltransferase / cobalt-factor III methyltransferase: cobJ (ACKN7S_33695).
(5) Precorrin 4 <=> Precorrin 5. S-Adenosyl-L-methionine + Precorrin 4 <=> S-Adenosyl-L-homocysteine + Precorrin 5 (R05181, EC 2.1.1.133). Catalysed by precorrin-4/cobalt-precorrin-4 C11-methyltransferase: cobM (ACKN7S_33675).
(6) Precorrin 5 <=> Precorrin 6X. Precorrin 6X + Acetate + S-Adenosyl-L-homocysteine <=> Precorrin 5 + S-Adenosyl-L-methionine + H2O (R05219, EC 2.1.1.152). Catalysed by precorrin-6A synthase: cobF (ACKN7S_33660).
(7) Precorrin 6X <=> Precorrin 6Y. Reaction R05150.
(8) Precorrin 6Y <=> Precorrin 8X. 2 S-Adenosyl-L-methionine + Precorrin 6Y <=> 2 S-Adenosyl-L-homocysteine + Precorrin 8X + CO2 (R05149, EC 2.1.1.132). Catalysed by precorrin-6B C5,15-methyltransferase / cobalt-precorrin-6B C5,C15-methyltransferase: cbiE (ACKN7S_33685).
(9) Precorrin 8X <=> Hydrogenobyrinate (R05177, EC 5.4.99.61). Catalysed by precorrin-8X/cobalt-precorrin-8 methylmutase: ACKN7S_33705.
(10) Hydrogenobyrinate <=> Hydrogenobyrinate a,c diamide. Reaction R05224.
(11) Hydrogenobyrinate a,c diamide <=> Cob(II)yrinate a,c diamide. Hydrogenobyrinate a,c diamide + Cobalt ion + ATP + H2O <=> Cob(II)yrinate a,c diamide + Orthophosphate + ADP + H+ (R05227, EC 6.6.1.2). Catalysed by cobaltochelatase CobT: cobT (ACKN7S_07010).

Reaction sequence 8 (genes listed for only part of it)
(1) beta-D-Glucose 6-phosphate <=> D-Glucono-1,5-lactone 6-phosphate. Reaction R02736 or R10907.
(2) D-Glucono-1,5-lactone 6-phosphate <=> 6-Phospho-D-gluconate. D-Glucono-1,5-lactone 6-phosphate + H2O <=> 6-Phospho-D-gluconate (R02035, EC 3.1.1.31). Catalysed by 6-phosphogluconolactonase: pgl (ACKN7S_16390).
(3) 6-Phospho-D-gluconate <=> D-Ribulose 5-phosphate. 6-Phospho-D-gluconate + NADP+ <=> D-Ribulose 5-phosphate + CO2 + NADPH + H+ (R01528, EC 1.1.1.44). Catalysed by 6-phosphogluconate dehydrogenase: gnd (ACKN7S_16400). Alternatively: 6-Phospho-D-gluconate + NAD+ <=> D-Ribulose 5-phosphate + CO2 + NADH + H+ (R10221, EC 1.1.1.343). Catalysed by 6-phosphogluconate dehydrogenase: gnd.
(4) D-Ribulose 5-phosphate <=> D-Xylulose 5-phosphate. Reaction R01529.
(5) From the product of step 3: D-Ribulose 5-phosphate <=> D-Ribose 5-phosphate. D-Ribose 5-phosphate <=> D-Ribulose 5-phosphate (R01056, EC 5.3.1.6). Catalysed by ribose 5-phosphate isomerase A: rpiA (ACKN7S_32565).
(6) D-Ribose 5-phosphate + D-Xylulose 5-phosphate <=> Sedoheptulose 7-phosphate + D-Glyceraldehyde 3-phosphate. Sedoheptulose 7-phosphate + D-Glyceraldehyde 3-phosphate <=> D-Ribose 5-phosphate + D-Xylulose 5-phosphate (R01641, EC 2.2.1.1). Catalysed by transketolase: tkt (ACKN7S_37865), tkt (ACKN7S_40285).
(7) Sedoheptulose 7-phosphate + D-Glyceraldehyde 3-phosphate <=> D-Erythrose 4-phosphate + D-Fructose 6-phosphate. Reaction R08575.
(8) D-Erythrose 4-phosphate + D-Xylulose 5-phosphate <=> D-Fructose 6-phosphate + D-Glyceraldehyde 3-phosphate. D-Fructose 6-phosphate + D-Glyceraldehyde 3-phosphate <=> D-Erythrose 4-phosphate + D-Xylulose 5-phosphate (R01067, EC 2.2.1.1). Catalysed by transketolase: tkt.
(9) D-Fructose 6-phosphate <=> alpha-D-Glucose 6-phosphate. Reaction R13199.
(10) alpha-D-Glucose 6-phosphate <=> beta-D-Glucose 6-phosphate. Reaction R02739.

Reaction sequence 9 (genes listed for only part of it)
(1) L-Glutamate <=> L-Glutamyl-tRNA(Glu). tRNA(Glu) + L-Glutamate + ATP <=> L-Glutamyl-tRNA(Glu) + Diphosphate + AMP (R05578, EC 6.1.1.17). Catalysed by glutamyl-tRNA synthetase: gltX (ACKN7S_27275).
(2) L-Glutamyl-tRNA(Glu) <=> (S)-4-Amino-5-oxopentanoate. Reaction R04109.
(3) (S)-4-Amino-5-oxopentanoate <=> 5-Aminolevulinate. Reaction R02272.
(4) 5-Aminolevulinate <=> Porphobilinogen. 2 5-Aminolevulinate <=> Porphobilinogen + 2 H2O (R00036, EC 4.2.1.24). Catalysed by porphobilinogen synthase: hemB (ACKN7S_25830).
(5) Porphobilinogen <=> Hydroxymethylbilane. 4 Porphobilinogen + H2O <=> Hydroxymethylbilane + 4 Ammonia (R00084, EC 2.5.1.61). Catalysed by hydroxymethylbilane synthase: hemC (ACKN7S_38860).
(6) Hydroxymethylbilane <=> Uroporphyrinogen III. Reaction R03165.
(7) Uroporphyrinogen III <=> Coproporphyrinogen III. Uroporphyrinogen III <=> Coproporphyrinogen III + 4 CO2 (R03197, EC 4.1.1.37). Catalysed by uroporphyrinogen decarboxylase: hemE (ACKN7S_38845).
(8) Coproporphyrinogen III <=> Protoporphyrinogen IX. Coproporphyrinogen III + Oxygen <=> Protoporphyrinogen IX + 2 CO2 + 2 H2O (R03220, EC 1.3.3.3). Catalysed by coproporphyrinogen III oxidase: hemF (ACKN7S_38390). Alternatively: Coproporphyrinogen III + 2 S-Adenosyl-L-methionine <=> Protoporphyrinogen IX + 2 CO2 + 2 L-Methionine + 2 5'-Deoxyadenosine (R06895, EC 1.3.98.3). Catalysed by oxygen-independent coproporphyrinogen III oxidase: hemN (ACKN7S_15640).
(9) Protoporphyrinogen IX <=> Protoporphyrin. Reaction R03222 or R09489 or R12605.
(10) Protoporphyrin <=> Heme. Reaction R00310.

Reaction sequence 10 (genes listed for only part of it)
(1) ADP <=> dADP. Reaction R02017.
(2) dADP <=> dATP. ATP + dADP <=> ADP + dATP (R01137, EC 2.7.4.6). Catalysed by nucleoside-diphosphate kinase: ndk.
(3) New starting compound: GDP <=> dGDP. Reaction R02019.
(4) dGDP <=> dGTP. ATP + dGDP <=> ADP + dGTP (R01857, EC 2.7.4.6). Catalysed by nucleoside-diphosphate kinase: ndk.
(5) New starting compound: CDP <=> dCDP. Reaction R02024.
(6) dCDP <=> dCTP. ATP + dCDP <=> ADP + dCTP (R02326, EC 2.7.4.6). Catalysed by nucleoside-diphosphate kinase: ndk.
(7) New starting compound: UDP <=> dUDP. Reaction R02018.
(8) dUDP <=> dUTP. ATP + dUDP <=> ADP + dUTP (R02331, EC 2.7.4.6). Catalysed by nucleoside-diphosphate kinase: ndk.

Reaction sequence 11 (genes listed for only part of it)
(1) L-Tyrosine <=> 3-(4-Hydroxyphenyl)pyruvate. L-Tyrosine + 2-Oxoglutarate <=> 3-(4-Hydroxyphenyl)pyruvate + L-Glutamate (R00734, EC 2.6.1.9). Catalysed by histidinol-phosphate aminotransferase: hisC (ACKN7S_02790), hisC (ACKN7S_12405).
(2) 3-(4-Hydroxyphenyl)pyruvate <=> Homogentisate. Reaction R02521.
(3) Homogentisate <=> 4-Maleylacetoacetate. Homogentisate + Oxygen <=> 4-Maleylacetoacetate (R02519, EC 1.13.11.5). Catalysed by homogentisate 1,2-dioxygenase: hmgA (ACKN7S_07460).
(4) 4-Maleylacetoacetate <=> 4-Fumarylacetoacetate (R03181, EC 5.2.1.2). Catalysed by maleylacetoacetate isomerase: maiA (ACKN7S_06665).
(5) 4-Fumarylacetoacetate <=> Acetoacetate + Fumarate. Acetoacetate + Fumarate <=> 4-Fumarylacetoacetate + H2O (R01364, EC 3.7.1.2). Catalysed by fumarylacetoacetase: fahA (ACKN7S_07455).

Reaction sequence 12 (genes listed for only part of it)
(1) 2-Oxoglutarate + Enzyme N6-(lipoyl)lysine => [Dihydrolipoyllysine-residue succinyltransferase] S-succinyldihydrolipoyllysine. Reaction R00621 then R03316 or R01700.
(2) [Dihydrolipoyllysine-residue succinyltransferase] S-succinyldihydrolipoyllysine => Succinyl-CoA + Enzyme N6-(dihydrolipoyl)lysine. Succinyl-CoA + Enzyme N6-(dihydrolipoyl)lysine <=> CoA + [Dihydrolipoyllysine-residue succinyltransferase] S-succinyldihydrolipoyllysine (R02570, EC 2.3.1.61). Catalysed by 2-oxoglutarate dehydrogenase E2 component (dihydrolipoamide succinyltransferase): odhB (ACKN7S_07935).
(3) Enzyme N6-(dihydrolipoyl)lysine <=> Enzyme N6-(lipoyl)lysine. Enzyme N6-(dihydrolipoyl)lysine + NAD+ <=> Enzyme N6-(lipoyl)lysine + NADH + H+ (R07618, EC 1.8.1.4). Catalysed by dihydrolipoyl dehydrogenase: lpdA (ACKN7S_07920).
(4) Succinyl-CoA <=> Succinate. ATP + Succinate + CoA <=> ADP + Orthophosphate + Succinyl-CoA (R00405, EC 6.2.1.5). Catalysed by succinyl-CoA synthetase alpha subunit: sucD (ACKN7S_07945); succinyl-CoA synthetase beta subunit: sucC (ACKN7S_07955).
(5) Succinate <=> Fumarate. Reaction R02164.
(6) Fumarate <=> (S)-Malate. (S)-Malate <=> Fumarate + H2O (R01082, EC 4.2.1.2). Catalysed by fumarate hydratase, class II: fumC (ACKN7S_17510).
(7) (S)-Malate <=> Oxaloacetate. Reaction R00342 (mdh), as in step 2 of reaction sequence 5.

Reaction sequence 13 (genes listed for only part of it)
(1) D-Glucose 1-phosphate <=> ADP-glucose. ATP + D-Glucose 1-phosphate <=> Diphosphate + ADP-glucose (R00948, EC 2.7.7.27). Catalysed by glucose-1-phosphate adenylyltransferase: glgC (ACKN7S_17910).
(2) ADP-glucose <=> Amylose. ADP-glucose + Amylose <=> ADP + Amylose (R02421, EC 2.4.1.21). Catalysed by starch synthase: glgA (ACKN7S_17905), glgA (ACKN7S_35850).
(3) Amylose <=> Starch. Reaction R02110.
(4) Starch <=> Maltodextrin. Reaction R11261.
(5) Maltodextrin <=> 1-alpha-D-[(1->4)-alpha-D-Glucosyl](n-1)-alpha-D-glucopyranoside (R01824, EC 5.4.99.15). Catalysed by (1->4)-alpha-D-glucan 1-alpha-D-glucosylmutase: treY (ACKN7S_16340).
(6) 1-alpha-D-[(1->4)-alpha-D-Glucosyl](n-1)-alpha-D-glucopyranoside <=> alpha,alpha-Trehalose. 1-alpha-D-[(1->4)-alpha-D-Glucosyl](n-1)-alpha-D-glucopyranoside + H2O <=> alpha,alpha-Trehalose + Maltodextrin (R11256, EC 3.2.1.141). Catalysed by maltooligosyltrehalose trehalohydrolase: treZ (ACKN7S_16345).

Reaction sequence 14 (genes listed for only part of it)
(1) UDP <=> dUDP. Reaction R02018.
(2) dUDP <=> dUTP. Reaction R02331 (ndk), as in step 8 of reaction sequence 10.
(3) dUTP <=> dUMP. dUTP + H2O <=> dUMP + Diphosphate (R02100, EC 3.6.1.23). Catalysed by dUTP diphosphatase: dut (ACKN7S_09450).
(4) dUMP <=> dTMP. Reaction R02101 or R06613.
(5) dTMP <=> dTDP. ATP + dTMP <=> ADP + dTDP (R02094, EC 2.7.4.9). Catalysed by dTMP kinase: tmk (ACKN7S_28335).
(6) dTDP <=> dTTP. ATP + dTDP <=> ADP + dTTP (R02093, EC 2.7.4.6). Catalysed by nucleoside-diphosphate kinase: ndk.

Reaction sequence 15
(1) L-Ornithine <=> L-Glutamate 5-semialdehyde. L-Ornithine + 2-Oxoglutarate <=> L-Glutamate 5-semialdehyde + L-Glutamate (R00667, EC 2.6.1.13). Catalysed by ornithine--oxo-acid transaminase: hpnO (ACKN7S_34785), rocD (ACKN7S_35555).
(2) L-Glutamate 5-semialdehyde <=> (S)-1-Pyrroline-5-carboxylate. L-Glutamate 5-semialdehyde <=> (S)-1-Pyrroline-5-carboxylate + H2O (R03314). Non-enzymatic.
(3) (S)-1-Pyrroline-5-carboxylate <=> L-Proline. L-Proline + NAD+ <=> (S)-1-Pyrroline-5-carboxylate + NADH + H+ (R01248, EC 1.5.1.2). Catalysed by pyrroline-5-carboxylate reductase: proC (ACKN7S_13910). Alternatively: L-Proline + NADP+ <=> (S)-1-Pyrroline-5-carboxylate + NADPH + H+ (R01251, EC 1.5.1.2). Catalysed by pyrroline-5-carboxylate reductase: proC.
(4) L-Proline <=> (S)-1-Pyrroline-5-carboxylate. Reaction R01253 (putA), as in step 1 of reaction sequence 6.

Reaction sequence 16 (genes listed for only part of it)
(1) UMP <=> UDP. ATP + UMP <=> ADP + UDP (R00158, EC 2.7.4.22). Catalysed by uridylate kinase: pyrH (ACKN7S_27180).
(2) UDP <=> UTP. ATP + UDP <=> ADP + UTP (R00156, EC 2.7.4.6). Catalysed by nucleoside-diphosphate kinase: ndk.
(3) UTP <=> CTP. Reaction R00571 or R00573.
(4) CTP <=> CDP. ATP + CDP <=> ADP + CTP (R00570, EC 2.7.4.6). Catalysed by nucleoside-diphosphate kinase: ndk.

Reaction sequence 17 (genes listed for only part of it)
(1) Sedoheptulose 7-phosphate <=> D-glycero-beta-D-manno-Heptose 7-phosphate. Reaction R05645.
(2) D-glycero-beta-D-manno-Heptose 7-phosphate <=> D-glycero-beta-D-manno-Heptose 1,7-bisphosphate. ATP + D-glycero-beta-D-manno-Heptose 7-phosphate <=> ADP + D-glycero-beta-D-manno-Heptose 1,7-bisphosphate (R05646, EC 2.7.1.167). Catalysed by D-beta-D-heptose 7-phosphate kinase / D-beta-D-heptose 1-phosphate adenosyltransferase: rfaE1 (ACKN7S_22315).
(3) D-glycero-beta-D-manno-Heptose 1,7-bisphosphate <=> D-glycero-beta-D-manno-Heptose 1-phosphate. Reaction R05647.
(4) D-glycero-beta-D-manno-Heptose 1-phosphate <=> ADP-D-glycero-beta-D-manno-heptose. ATP + D-glycero-beta-D-manno-Heptose 1-phosphate <=> Diphosphate + ADP-D-glycero-beta-D-manno-heptose (R05644, EC 2.7.7.70). Catalysed by D-beta-D-heptose 7-phosphate kinase / D-beta-D-heptose 1-phosphate adenosyltransferase: rfaE1.
(5) ADP-D-glycero-beta-D-manno-heptose <=> ADP-L-glycero-beta-D-manno-heptose (R05176, EC 5.1.3.20). Catalysed by ADP-L-glycero-D-manno-heptose 6-epimerase: rfaD (ACKN7S_22310).

Reaction sequence 18 (genes listed for only part of it)
(1) L-Histidine <=> Urocanate. L-Histidine <=> Urocanate + Ammonia (R01168, EC 4.3.1.3). Catalysed by histidine ammonia-lyase: hutH (ACKN7S_20400).
(2) Urocanate <=> 4-Imidazolone-5-propanoate. 4-Imidazolone-5-propanoate <=> Urocanate + H2O (R02914, EC 4.2.1.49). Catalysed by urocanate hydratase: hutU (ACKN7S_20405).
(3) 4-Imidazolone-5-propanoate <=> N-Formimino-L-glutamate. 4-Imidazolone-5-propanoate + H2O <=> N-Formimino-L-glutamate (R02288, EC 3.5.2.7). Catalysed by imidazolonepropionase: hutI (ACKN7S_20395).
(4) N-Formimino-L-glutamate <=> N-Formyl-L-glutamate. Reaction R02286.
(5) N-Formyl-L-glutamate <=> L-Glutamate. Reaction R00525.

Reaction sequence 19 (genes listed for only part of it)
(1) L-Valine <=> 3-Methyl-2-oxobutanoic acid. L-Valine + 2-Oxoglutarate <=> 3-Methyl-2-oxobutanoic acid + L-Glutamate (R01214, EC 2.6.1.42). Catalysed by branched-chain amino acid aminotransferase: ACKN7S_13725.
(2) 3-Methyl-2-oxobutanoic acid <=> 2-Dehydropantoate. 5,10-Methylenetetrahydrofolate + 3-Methyl-2-oxobutanoic acid + H2O <=> Tetrahydrofolate + 2-Dehydropantoate (R01226, EC 2.1.2.11). Catalysed by 3-methyl-2-oxobutanoate hydroxymethyltransferase: panB (ACKN7S_02425), panB (ACKN7S_40035).
(3) 2-Dehydropantoate <=> (R)-Pantoate. Reaction R02472.
(4) New starting compound: L-Aspartate <=> beta-Alanine. Reaction R00489.
(5) (R)-Pantoate + beta-Alanine <=> Pantothenate. ATP + (R)-Pantoate + beta-Alanine <=> AMP + Diphosphate + Pantothenate (R02473, EC 6.3.2.1). Catalysed by pantoate--beta-alanine ligase: panC (ACKN7S_25270).

Reaction sequence 20 (genes listed for only part of it)
(1) Glycine + Lipoylprotein <=> [Protein]-S8-aminomethyldihydrolipoyllysine + CO2. Reaction R03425.
(2) [Protein]-S8-aminomethyldihydrolipoyllysine + Tetrahydrofolate <=> Dihydrolipoylprotein + 5,10-Methylenetetrahydrofolate + Ammonia (R04125, EC 2.1.2.10). Catalysed by glycine cleavage system T protein (aminomethyltransferase): gcvT (ACKN7S_23010).
(3) Dihydrolipoylprotein <=> Lipoylprotein. Dihydrolipoylprotein + NAD+ <=> Lipoylprotein + NADH + H+ (R03815, EC 1.8.1.4). Catalysed by dihydrolipoyl dehydrogenase: lpdA.
(4) From the substrate of step 2: Glycine + Tetrahydrofolate <=> Ammonia + 5,10-Methylenetetrahydrofolate. Glycine + Tetrahydrofolate + NAD+ <=> 5,10-Methylenetetrahydrofolate + Ammonia + CO2 + NADH + H+ (R01221, EC 1.4.1.27). Catalysed by dihydrolipoyl dehydrogenase: lpdA; glycine cleavage system T protein (aminomethyltransferase): gcvT; glycine cleavage system H protein: gcvH (ACKN7S_23005).

Reaction sequence 21 (genes listed for only part of it)
(1) L-Methionine <=> S-Adenosyl-L-methionine. Orthophosphate + Diphosphate + S-Adenosyl-L-methionine <=> ATP + L-Methionine + H2O (R00177, EC 2.5.1.6). Catalysed by S-adenosylmethionine synthetase: metK (ACKN7S_22200).
(2) S-Adenosyl-L-methionine <=> S-Adenosyl-L-homocysteine. Reaction R04858.
(3) S-Adenosyl-L-homocysteine <=> L-Homocysteine. S-Adenosyl-L-homocysteine + H2O <=> Adenosine + L-Homocysteine (R00192, EC 3.13.2.1). Catalysed by adenosylhomocysteinase: ahcY (ACKN7S_22205).
(4) L-Serine + L-Homocysteine <=> L-Cystathionine. Reaction R01290.

Reaction sequence 22 (genes listed for only part of it)
(1) alpha-D-Glucose <=> alpha-D-Glucose 6-phosphate. ATP + alpha-D-Glucose <=> ADP + alpha-D-Glucose 6-phosphate (R01786, EC 2.7.1.2). Catalysed by glucokinase: glk (ACKN7S_28920).
(2) alpha-D-Glucose 6-phosphate <=> D-Glucose 1-phosphate. D-Glucose 1-phosphate <=> alpha-D-Glucose 6-phosphate (R00959, EC 5.4.2.2). Catalysed by phosphoglucomutase: pgm (ACKN7S_38895).
(3) D-Glucose 1-phosphate <=> UDP-glucose. Reaction R00289.

Further reactions
  Acetyl-[acyl-carrier protein] + Malonyl-[acyl-carrier protein] <=> Acetoacetyl-[acp]. Acetyl-[acyl-carrier protein] + Malonyl-[acyl-carrier protein] <=> Acetoacetyl-[acp] + CO2 + Acyl-carrier protein (R04355, EC 2.3.1.41). Catalysed by 3-oxoacyl-[acyl-carrier-protein] synthase I: fabB (ACKN7S_09525).
  (3R)-3-Hydroxybutanoyl-[acyl-carrier protein] <=> But-2-enoyl-[acyl-carrier protein]. (3R)-3-Hydroxybutanoyl-[acyl-carrier protein] <=> But-2-enoyl-[acyl-carrier protein] + H2O (R04428, EC 4.2.1.59). Catalysed by 3-hydroxyacyl-[acyl-carrier protein] dehydratase / trans-2-decenoyl-[acyl-carrier protein] isomerase: fabA (ACKN7S_09520), fabA (ACKN7S_30155).
  But-2-enoyl-[acyl-carrier protein] <=> Butyryl-[acp]. Butyryl-[acp] + NAD+ <=> But-2-enoyl-[acyl-carrier protein] + NADH + H+ (R04429, EC 1.3.1.9). Catalysed by enoyl-[acyl-carrier protein] reductase I: fabI (ACKN7S_00680), fabI (ACKN7S_09530), fabI (ACKN7S_37575).
  But-2-enoyl-[acyl-carrier protein] <=> Butyryl-[acp]. Butyryl-[acp] + NADP+ <=> But-2-enoyl-[acyl-carrier protein] + NADPH + H+ (R04430, EC 1.3.1.10). Catalysed by enoyl-[acyl-carrier protein] reductase I: fabI.
  Butyryl-[acp] + Malonyl-[acyl-carrier protein] <=> 3-Oxohexanoyl-[acp]. Butyryl-[acp] + Malonyl-[acyl-carrier protein] <=> 3-Oxohexanoyl-[acp] + CO2 + Acyl-carrier protein (R04952, EC 2.3.1.41). Catalysed by 3-oxoacyl-[acyl-carrier-protein] synthase I: fabB.
  (3R)-3-Hydroxyhexanoyl-[acyl-carrier protein] <=> trans-Hex-2-enoyl-[acp]. (3R)-3-Hydroxyhexanoyl-[acyl-carrier protein] <=> trans-Hex-2-enoyl-[acp] + H2O (R04954, EC 4.2.1.59). Catalysed by 3-hydroxyacyl-[acyl-carrier protein] dehydratase / trans-2-decenoyl-[acyl-carrier protein] isomerase: fabA.
  trans-Hex-2-enoyl-[acp] <=> Hexanoyl-[acp]. Hexanoyl-[acp] + NAD+ <=> trans-Hex-2-enoyl-[acp] + NADH + H+ (R04955, EC 1.3.1.9). Catalysed by enoyl-[acyl-carrier protein] reductase I: fabI.
  trans-Hex-2-enoyl-[acp] <=> Hexanoyl-[acp]. Hexanoyl-[acp] + NADP+ <=> trans-Hex-2-enoyl-[acp] + NADPH + H+ (R04956, EC 1.3.1.10). Catalysed by enoyl-[acyl-carrier protein] reductase I: fabI.
  Hexanoyl-[acp] + Malonyl-[acyl-carrier protein] <=> 3-Oxooctanoyl-[acp]. Hexanoyl-[acp] + Malonyl-[acyl-carrier protein] <=> 3-Oxooctanoyl-[acp] + CO2 + Acyl-carrier protein (R04957, EC 2.3.1.41). Catalysed by 3-oxoacyl-[acyl-carrier-protein] synthase I: fabB.
  (3R)-3-Hydroxyoctanoyl-[acyl-carrier protein] <=> trans-Oct-2-enoyl-[acp]. (3R)-3-Hydroxyoctanoyl-[acyl-carrier protein] <=> trans-Oct-2-enoyl-[acp] + H2O (R04537, EC 4.2.1.59). Catalysed by 3-hydroxyacyl-[acyl-carrier protein] dehydratase / trans-2-decenoyl-[acyl-carrier protein] isomerase: fabA.
  trans-Oct-2-enoyl-[acp] <=> Octanoyl-[acp]. Octanoyl-[acp] + NAD+ <=> trans-Oct-2-enoyl-[acp] + NADH + H+ (R04958, EC 1.3.1.9). Catalysed by enoyl-[acyl-carrier protein] reductase I: fabI.
  trans-Oct-2-enoyl-[acp] <=> Octanoyl-[acp]. Octanoyl-[acp] + NADP+ <=> trans-Oct-2-enoyl-[acp] + NADPH + H+ (R04959, EC 1.3.1.10). Catalysed by enoyl-[acyl-carrier protein] reductase I: fabI.
  Octanoyl-[acp] + Malonyl-[acyl-carrier protein] <=> 3-Oxodecanoyl-[acp]. Octanoyl-[acp] + Malonyl-[acyl-carrier protein] <=> 3-Oxodecanoyl-[acp] + CO2 + Acyl-carrier protein (R04960, EC 2.3.1.41). Catalysed by 3-oxoacyl-[acyl-carrier-protein] synthase I: fabB.
  (3R)-3-Hydroxydecanoyl-[acyl-carrier protein] <=> trans-Dec-2-enoyl-[acp]. (3R)-3-Hydroxydecanoyl-[acyl-carrier protein] <=> trans-Dec-2-enoyl-[acp] + H2O (R04535, EC 4.2.1.59). Catalysed by 3-hydroxyacyl-[acyl-carrier protein] dehydratase / trans-2-decenoyl-[acyl-carrier protein] isomerase: fabA.
  trans-Dec-2-enoyl-[acp] <=> Decanoyl-[acp]. Decanoyl-[acp] + NAD+ <=> trans-Dec-2-enoyl-[acp] + NADH + H+ (R04961, EC 1.3.1.9). Catalysed by enoyl-[acyl-carrier protein] reductase I: fabI.
  trans-Dec-2-enoyl-[acp] <=> Decanoyl-[acp]. Decanoyl-[acp] + NADP+ <=> trans-Dec-2-enoyl-[acp] + NADPH + H+ (R04962, EC 1.3.1.10). Catalysed by enoyl-[acyl-carrier protein] reductase I: fabI.
  Decanoyl-[acp] + Malonyl-[acyl-carrier protein] <=> 3-Oxododecanoyl-[acp]. Decanoyl-[acp] + Malonyl-[acyl-carrier protein] <=> 3-Oxododecanoyl-[acp] + CO2 + Acyl-carrier protein (R04963, EC 2.3.1.41). Catalysed by 3-oxoacyl-[acyl-carrier-protein] synthase I: fabB.
  (3R)-3-Hydroxydodecanoyl-[acyl-carrier protein] <=> trans-Dodec-2-enoyl-[acp]. (3R)-3-Hydroxydodecanoyl-[acyl-carrier protein] <=> trans-Dodec-2-enoyl-[acp] + H2O (R04965, EC 4.2.1.59). Catalysed by 3-hydroxyacyl-[acyl-carrier protein] dehydratase / trans-2-decenoyl-[acyl-carrier protein] isomerase: fabA.

The pathway described above: Metabolic pathways - Bradyrhizobium sp. RDM4
KEGG pathway brar01100
Class: Pathway map
